One subsystem of KBase model GCF_000012245.1, a genome-scale metabolic model of Pseudomonas syringae pv. syringae B728a: 6 reactions and 5 genes.
The model file names no subsystems; reactions are grouped by the subsystem or pathway that their identifiers have in BiGG, VMH, KEGG or MetaCyc, so a group may be only a fragment of its pathway.

1. ATP:4-amino-5-hydroxymethyl-2-methylpyrimidine 5-phosphotransferase, EC 2.7.1.49
   ATP + Toxopyrimidine <-> ADP + H+ + 4-Amino-5-phosphomethyl-2-methylpyrimidine  (cytosol)
   Genes: Psyr_4340

2. ATP:4-amino-2-methyl-5-phosphomethylpyrimidine phosphotransferase, EC 2.7.4.7
   ATP + H+ + 4-Amino-5-phosphomethyl-2-methylpyrimidine <-> ADP + 4-Amino-2-methyl-5-diphosphomethylpyrimidine  (cytosol)
   Genes: Psyr_4340

3. 2-methyl-4-amino-5-hydroxymethylpyrimidine-diphosphate:4-methyl-5-(2-phosphoethyl)-thiazole 2-methyl-4-aminopyridine-5-methenyltransferase, EC 2.5.1.3
   4-Methyl-5--2-phosphoethyl-thiazole + 4-Amino-2-methyl-5-diphosphomethylpyrimidine <-> PPi + Thiamine phosphate  (cytosol)
   Genes: Psyr_4341

4. ATP:thiamin-phosphate phosphotransferase, EC 2.7.4.16
   ATP + H+ + Thiamine phosphate <-> ADP + TPP  (cytosol)
   Genes: Psyr_4457

5. glycine oxidase, EC 1.4.3.19
   Glycine -> 3 H+ + Iminoglycine  (cytosol)
   Genes: Psyr_0721

6. 1-Deoxy-D-xylulose-5-phosphate pyruvate-lyase (carboxylating), EC 2.2.1.7
   Pyruvate + H+ + Glyceraldehyde3-phosphate -> CO2 + 1-deoxy-D-xylulose5-phosphate  (cytosol)
   Genes: Psyr_0604

Genes: Psyr_4341, Psyr_4340, Psyr_0721, Psyr_0604, Psyr_4457

Subsystem: Thiamine metabolism